KBase model GCF_001698225.1: Alternate Carbon Metabolism
Organism: Gordonia terrae
5 reactions and 5 genes.
The model file names no subsystems; reactions are grouped by the subsystem or pathway that their identifiers have in BiGG, VMH, KEGG or MetaCyc, so a group may be only a fragment of its pathway.

1. Lactose galactohydrolase, EC 3.2.1.108, 3.2.1.23
   H2O + LACT <-> D-Glucose + Galactose  (cytosol)
   Genes: BCM27_RS07670

2. Amylomaltase (maltohexaose), EC 2.4.1.25
   Maltose + Maltohexaose <-> D-Glucose + Maltoheptaose  (cytosol)
   Genes: malQ [BCM27_RS18235]

3. Glycolate oxidase
   Glycolate + Ubiquinone-8 <-> Glyoxalate + Ubiquinol-8  (cytosol)
   Genes: BCM27_RS22155 and BCM27_RS21500 and BCM27_RS02735

4. Glycolate oxidase
   Glycolate + Menaquinone 8 -> Glyoxalate + Menaquinol 8  (cytosol)
   Genes: BCM27_RS22155 and BCM27_RS21500 and BCM27_RS02735

5. Glycolate oxidase
   Glycolate + 2-Demethylmenaquinone 8 -> Glyoxalate + 2-Demethylmenaquinol 8  (cytosol)
   Genes: BCM27_RS22155 and BCM27_RS21500 and BCM27_RS02735